Ubiquinone and other terpenoid-quinone biosynthesis in an organism or community that the file does not name
Subsystem of workspaceWorkingMsiModel25Aug (franciscozorrilla/Chalmers-iGEM2018), a genome-scale metabolic model of an organism or community that the file does not name. It holds 10 reactions and 11 genes.

- 2-hexaprenyl-6-methoxyphenol + oxygen => 2-hexaprenyl-6-methoxy-1,4-benzoquinone + H2O in the system. 2-hexaprenyl-6-methoxyphenol monooxygenase (EC 1.14.13.-, 2.1.1.114, 2.1.1.201, 2.1.1.64, 2.7.-.-), encoded by KQC44776.1 and KQC43980.1 and KQC43651.1 and KQC42305.1 and KQC41668.1 and KQC41227.1 and KQC41031.1. Reaction included by getModelFromHomology
- 2-hexaprenyl-6-methoxy-1,4-benzoquinone + S-adenosyl-L-methionine => 2-hexaprenyl-6-methoxy-3-methyl-1,4-benzoquinone + H+ + S-adenosyl-L-homocysteine in the system. 2-hexaprenyl-6-methoxy-1,4-benzoquinone methyltransferase (EC 1.14.13.-, 2.1.1.114, 2.1.1.201, 2.1.1.64, 2.7.-.-), encoded by KQC44776.1 and KQC43980.1 and KQC43651.1 and KQC42305.1 and KQC41668.1 and KQC41227.1 and KQC41031.1. Reaction included by getModelFromHomology
- 2-hexaprenyl-6-methoxy-3-methyl-1,4-benzoquinone + H+ + NADH + oxygen => 2-hexaprenyl-5-hydroxy-6-methoxy-3-methyl-1,4-benzoquinone + H2O + NAD in the system. quinone oxidoreductase (EC 1.14.13.-, 2.1.1.114, 2.1.1.201, 2.1.1.64, 2.7.-.-), encoded by KQC44776.1 and KQC43980.1 and KQC43651.1 and KQC42305.1 and KQC41668.1 and KQC41227.1 and KQC41031.1. Reaction included by getModelFromHomology
- 2-hexaprenyl-5-hydroxy-6-methoxy-3-methyl-1,4-benzoquinone + H+ + S-adenosyl-L-methionine => S-adenosyl-L-homocysteine + ubiquinol-6 in the system. hexaprenyldihydroxybenzoate methyltransferase (EC 1.14.13.-, 2.1.1.114, 2.1.1.201, 2.1.1.64, 2.7.-.-), encoded by KQC44776.1 and KQC43980.1 and KQC43651.1 and KQC42305.1 and KQC41668.1 and KQC41227.1 and KQC41031.1. Reaction included by getModelFromHomology
- 4-hydroxybenzoate + hexaprenyl diphosphate => 3-hexaprenyl-4-hydroxybenzoic acid + diphosphate in the system. hydroxybenzoate octaprenyltransferase (EC 2.5.1.39), encoded by KQC41312.1. Reaction included by getModelFromHomology
- 3-hexaprenyl-4,5-dihydroxybenzoic acid + S-adenosyl-L-methionine => 3-hexaprenyl-4-hydroxy-5-methoxybenzoic acid + H+ + S-adenosyl-L-homocysteine in the system. S-adenosyl-L-methionine:3-hexaprenyl-4,5-dihydroxylate O-methyltransferase (EC 1.14.13.-, 2.1.1.114, 2.1.1.201, 2.1.1.64, 2.7.-.-), encoded by KQC44776.1 and KQC43980.1 and KQC43651.1 and KQC42305.1 and KQC41668.1 and KQC41227.1 and KQC41031.1. Reaction included by getModelFromHomology
- 2-oxoadipic acid + L-glutamate <=> 2-oxoglutarate + L-2-aminoadipate in the system. 2-aminoadipate transaminase (EC 2.6.1.39, 2.6.1.57, 2.6.1.7), encoded by KQC43024.1 or KQC44052.1 or KQC44463.1. Reaction included by getModelFromHomology
- 2-oxoglutarate + L-phenylalanine <=> keto-phenylpyruvate + L-glutamate in the system. phenylalanine transaminase (EC 2.6.1.39, 2.6.1.57), encoded by KQC44052.1. Reaction included by getModelFromHomology
- 3-(4-hydroxyphenyl)pyruvate + L-glutamate <=> 2-oxoglutarate + L-tyrosine in the system. tyrosine transaminase (EC 2.6.1.39, 2.6.1.57), encoded by KQC44052.1. Reaction included by getModelFromHomology
- 2-oxoglutarate + L-tryptophan => indole-3-pyruvate + L-glutamate in the system. tryptophan transaminase (EC 2.6.1.39, 2.6.1.57), encoded by KQC44052.1. Reaction included by getModelFromHomology